One subsystem of Path2Models BMID000000141936, a genome-scale metabolic model of Propionibacterium acnes TypeIA2 P.acn33: 28 reactions and 45 genes.
The model assigns no subsystems; reactions are grouped by the KEGG pathway of their KEGG reaction, so a group may be only a fragment of its pathway. Arrows are two-way because the pipeline did not curate directions.

- H2O + L-glutamine zwitterion + 5-phosphoribosyl diphosphate <-> diphosphate(3-) + 5-phosphonato-D-ribosylaminium(1-) + L-glutamate in the intracellular. 5-phosphoribosylamine:diphosphate phospho-alpha-D-ribosyltransferase (glutamate-amidating) (EC 2.4.2.14), encoded by TIA2EST2_09585 or MetaCyc_GJX4_1915_MONOMER.
- H2O + 2 ATP + L-glutamine zwitterion + bicarbonate <-> 2 H(+) + carbamoyl phosphate(2-) + 2 ADP + L-glutamate + phosphate in the intracellular. hydrogen-carbonate:L-glutamine amido-ligase (ADP-forming, carbamate-phosphorylating) (EC 6.3.5.5), encoded by TIA2EST2_04875 or TIA2EST2_04880 or MetaCyc_GJX4_963_MONOMER or MetaCyc_GJX4_964_MONOMER.
- H(+) + N-carbamoyl-L-aspartate(2-) + phosphate <-> carbamoyl phosphate(2-) + L-aspartate(1-) in the intracellular. carbamoyl-phosphate:L-aspartate carbamoyltransferase (EC 2.1.3.2), encoded by TIA2EST2_04865 or MetaCyc_GJX4_961_MONOMER.
- H(+) + IMP(2-) + L-aspartate(1-) + GTP <-> 2 H(+) + GDP(2-) + N(6)-(1,2-dicarboxylatoethyl)-AMP(4-) + phosphate in the intracellular. IMP:L-aspartate ligase (GDP-forming) (EC 6.3.4.4), encoded by TIA2EST2_09700 or MetaCyc_GJX4_1938_MONOMER.
- AMP + fumarate(2-) <-> N(6)-(1,2-dicarboxylatoethyl)-AMP(4-) in the intracellular. N6-(1,2-dicarboxyethyl)AMP AMP-lyase (fumarate-forming) (EC 4.3.2.2), encoded by TIA2EST2_09690 or MetaCyc_GJX4_1936_MONOMER.
- NH4(+) + L-aspartate(1-) <-> L-asparagine zwitterion + H2O in the intracellular. L-Asparagine amidohydrolase (EC 3.5.1.1, 3.5.1.38, 3.5.5.4), encoded by TIA2EST2_01765 or MetaCyc_GJX4_347_MONOMER.
- H(+) + diphosphate(3-) + AMP + L-asparagine zwitterion <-> NH4(+) + ATP + L-aspartate(1-) in the intracellular. L-aspartate:ammonia ligase (AMP-forming) (EC 6.3.1.1, 6.3.5.4), encoded by TIA2EST2_01765.
- H(+) + diphosphate(3-) + AMP + (N(omega)-L-arginino)succinate(1-) <-> L-citrulline zwitterion + ATP + L-aspartate(1-) in the intracellular. L-Citrulline:L-aspartate ligase (AMP-forming) (EC 6.3.4.5), encoded by TIA2EST2_10675 or MetaCyc_GJX4_2132_MONOMER.
- NH4(+) + fumarate(2-) <-> L-aspartate(1-) in the intracellular. L-Aspartate ammonia-lyase (EC 3.5.1.38, 4.3.1.1), encoded by TIA2EST2_00460 or MetaCyc_GJX4_89_MONOMER.
- H2O + ATP + L-glutamine zwitterion + L-aspartate(1-) <-> H(+) + diphosphate(3-) + AMP + L-asparagine zwitterion + L-glutamate in the intracellular. L-aspartate:L-glutamine amido-ligase (AMP-forming) (EC 6.3.5.4), encoded by TIA2EST2_01765 or TIA2EST2_05545 or TIA2EST2_05550.
- H(+) + 2-oxoglutarate + L-glutamine zwitterion + NADPH <-> NADP(+) + 2 L-glutamate in the intracellular. L-Glutamate:NADP+ oxidoreductase (transaminating) (EC 1.4.1.13), encoded by TIA2EST2_05545 or TIA2EST2_05550 or TIA2EST2_06515 or MetaCyc_GJX4_158_MONOMER or MetaCyc_GJX4_1102_MONOMER.
- H(+) + NADH(2-) + 2-oxoglutarate + L-glutamine zwitterion <-> NAD(+) + 2 L-glutamate in the intracellular. L-glutamate:NAD+ oxidoreductase (transaminating) (EC 1.4.1.14), encoded by TIA2EST2_05545 or TIA2EST2_05550 or TIA2EST2_06515 or MetaCyc_GJX4_1101_MONOMER or MetaCyc_GJX4_1102_MONOMER.
- H2O + NAD(+) + L-glutamate <-> H(+) + NADH(2-) + NH4(+) + 2-oxoglutarate in the intracellular. L-glutamate:NAD+ oxidoreductase (deaminating) (EC 1.4.1.2, 1.4.1.3, 1.4.1.4), encoded by TIA2EST2_06515 or TIA2EST2_05545 or TIA2EST2_05550 or MetaCyc_GJX4_1981_MONOMER.
- H2O + NADP(+) + L-glutamate <-> H(+) + NH4(+) + 2-oxoglutarate + NADPH in the intracellular. L-Glutamate:NADP+ oxidoreductase (deaminating) (EC 1.4.1.13, 1.4.1.2, 1.4.1.3, 1.4.1.4), encoded by TIA2EST2_05545 or TIA2EST2_05550 or TIA2EST2_06515 or MetaCyc_GJX4_158_MONOMER or MetaCyc_GJX4_1102_MONOMER.
- pyruvate + L-glutamate <-> 2-oxoglutarate + L-alanine zwitterion in the intracellular. L-Alanine:2-oxoglutarate aminotransferase (EC 2.6.1.2), encoded by TIA2EST2_11025 or TIA2EST2_11065.
- oxaloacetate + L-glutamate <-> 2-oxoglutarate + L-aspartate(1-) in the intracellular. L-Aspartate:2-oxoglutarate aminotransferase (EC 2.6.1.1), encoded by MetaCyc_GJX4_2272_MONOMER.
- pyruvate + L-aspartate(1-) <-> L-alanine zwitterion + oxaloacetate in the intracellular. L-alanine:oxaloacetate aminotransferase (EC 2.6.1.12), encoded by TIA2EST2_11025 or TIA2EST2_11065.
- H2O + L-alanine zwitterion + NAD(+) <-> H(+) + NADH(2-) + NH4(+) + pyruvate in the intracellular. L-Alanine:NAD+ oxidoreductase (deaminating) (EC 1.4.1.1), encoded by TIA2EST2_11025 or TIA2EST2_11065 or MetaCyc_GJX4_2202_MONOMER or MetaCyc_GJX4_2210_MONOMER.
- 2 H(+) + NADH(2-) + succinate(2-) <-> 4-oxobutanoate + H2O + NAD(+) in the intracellular. Succinate-semialdehyde:NAD+ oxidoreductase (EC 1.2.1.16, 1.2.1.24), encoded by TIA2EST2_00375.
- 2 H2O + (S)-1-pyrroline-5-carboxylate + NAD(+) <-> H(+) + NADH(2-) + L-glutamate in the intracellular. (S)-1-pyrroline-5-carboxylate:NAD+ oxidoreductase (EC 1.5.1.-, 1.5.1.12), encoded by TIA2EST2_03055.
- H(+) + L-glutamine zwitterion + ADP + phosphate <-> NH4(+) + ATP + L-glutamate in the intracellular. L-Glutamate:ammonia ligase (ADP-forming) (EC 6.3.1.2), encoded by TIA2EST2_03275 or TIA2EST2_03310 or MetaCyc_GJX4_647_MONOMER or MetaCyc_GJX4_654_MONOMER.
- 2 H2O + (S)-1-pyrroline-5-carboxylate + NADP(+) <-> H(+) + NADPH + L-glutamate in the intracellular. (S)-1-pyrroline-5-carboxylate:NADP+ oxidoreductase (EC 1.5.1.12), encoded by TIA2EST2_03055.
- L-glutamine zwitterion + beta-D-fructofuranose 6-phosphate(2-) <-> 2-ammonio-2-deoxy-D-glucopyranose 6-phosphate(1-) + L-glutamate in the intracellular. L-glutamine:D-fructose-6-phosphate isomerase (deaminating) (EC 2.6.1.16), encoded by TIA2EST2_08735 or TIA2EST2_02290 or TIA2EST2_10535 or MetaCyc_GJX4_1741_MONOMER.
- H2O + L-glutamine zwitterion <-> NH4(+) + L-glutamate in the intracellular. L-Glutamine amidohydrolase (EC 1.4.1.13, 1.4.7.1, 3.5.1.2, 3.5.1.38, 4.3.3.6, 6.3.5.4, 6.3.5.5), encoded by TIA2EST2_03275 or TIA2EST2_03310 or MetaCyc_GJX4_158_MONOMER or MetaCyc_GJX4_933_MONOMER or MetaCyc_GJX4_1102_MONOMER or MetaCyc_GJX4_963_MONOMER or MetaCyc_GJX4_964_MONOMER.
- 3 H(+) + carbamoyl phosphate(2-) + 2 ADP + phosphate <-> CO(2) + NH4(+) + H2O + 2 ATP in the intracellular. Carbon-dioxide:ammonia ligase (ADP-forming,carbamate-phosphorylating) (EC 6.3.4.16), encoded by TIA2EST2_02855.
- 2 H(+) + succinate(2-) + NADPH <-> 4-oxobutanoate + H2O + NADP(+) in the intracellular. Succinate-semialdehyde:NADP+ oxidoreductase (EC 1.2.1.16, 1.2.1.79), encoded by TIA2EST2_00375 or MetaCyc_GJX4_74_MONOMER.
- pyruvate + glycine <-> L-alanine zwitterion + glyoxylate in the intracellular. L-Alanine:glyoxylate aminotransferase (EC 2.6.1.44), encoded by TIA2EST2_11025 or TIA2EST2_11065.
- L-argininium(1+) + fumarate(2-) <-> (N(omega)-L-arginino)succinate(1-) in the intracellular. 2-(Nomega-L-arginino)succinate arginine-lyase (fumarate-forming) (EC 4.3.2.1), encoded by TIA2EST2_06620 or MetaCyc_GJX4_1315_MONOMER.

Genes: TIA2EST2_09585, MetaCyc_GJX4_1915_MONOMER, TIA2EST2_09690, MetaCyc_GJX4_1936_MONOMER, TIA2EST2_09700, MetaCyc_GJX4_1938_MONOMER, TIA2EST2_04875, TIA2EST2_04880, MetaCyc_GJX4_963_MONOMER, MetaCyc_GJX4_964_MONOMER, TIA2EST2_04865, MetaCyc_GJX4_961_MONOMER, TIA2EST2_01765, MetaCyc_GJX4_347_MONOMER, TIA2EST2_10675, MetaCyc_GJX4_2132_MONOMER, TIA2EST2_00460, MetaCyc_GJX4_89_MONOMER, TIA2EST2_06620, MetaCyc_GJX4_1315_MONOMER, TIA2EST2_11025, TIA2EST2_11065, MetaCyc_GJX4_2202_MONOMER, MetaCyc_GJX4_2210_MONOMER, TIA2EST2_00375, MetaCyc_GJX4_74_MONOMER, TIA2EST2_05545, TIA2EST2_05550, TIA2EST2_06515, MetaCyc_GJX4_158_MONOMER, MetaCyc_GJX4_1102_MONOMER, MetaCyc_GJX4_1101_MONOMER, MetaCyc_GJX4_1981_MONOMER, TIA2EST2_03275, TIA2EST2_03310, MetaCyc_GJX4_647_MONOMER, MetaCyc_GJX4_654_MONOMER, TIA2EST2_03055, TIA2EST2_08735, TIA2EST2_02290, TIA2EST2_10535, MetaCyc_GJX4_1741_MONOMER, MetaCyc_GJX4_933_MONOMER, TIA2EST2_02855, MetaCyc_GJX4_2272_MONOMER

Subsystem: Alanine, aspartate and glutamate metabolism